Biosynthesis of amino acids - Klebsiella oxytoca CAV1374
KEGG pathway koc01230
Organism: Klebsiella oxytoca CAV1374 (Prokaryotes > Bacteria > Enterobacteria > Klebsiella)
The steps and any description are KEGG's general ones. This genome's genes are matched to them by orthology.
Class: Pathway map

This map presents a modular architecture of the biosynthesis pathways of twenty amino acids, which may be viewed as consisting of the core part and its extensions. The core part is the KEGG module for conversion of three-carbon compounds from glyceraldehyde-3P to pyruvate, together with the pathways around serine and glycine. This KEGG module is the most conserved one in the KEGG MODULE database and is found in almost all the completely sequenced genomes. The extensions are the pathways containing the reaction modules RM001, RM033, RM032, and RM002 for biosynthesis of branched-chain amino acids (left) and basic amino acids (bottom), and the pathways for biosynthesis of histidine and aromatic amino acids (top right). It is interesting to note that the so-called essential amino acids that cannot be synthesized in human and other organisms generally appear in these extensions. Furthermore, the bottom extension of basic amino acids appears to be most divergent containing multiple pathways for lysine biosynthesis and multiple gene sets for arginine biosynthesis.

## Valine/isoleucine biosynthesis, pyruvate => valine / 2-oxobutanoate => isoleucine (module M00019, complete in this genome)
1. Pyruvate => (S)-2-Acetolactate. (S)-2-Acetolactate + CO2 <=> 2 Pyruvate (R00226, EC 2.2.1.6). Catalysed by acetolactate synthase I/II/III large subunit: AB185_06330, AB185_07465, AB185_11495, AB185_19445, AB185_31575; acetolactate synthase I/III small subunit: AB185_07470, ilvH (AB185_31570); acetolactate synthase II small subunit: ilvM (AB185_06325).
2. (S)-2-Acetolactate <=> 3-Hydroxy-3-methyl-2-oxobutanoic acid (R05071, EC 1.1.1.86). Catalysed by ketol-acid reductoisomerase: AB185_06300.
3. 3-Hydroxy-3-methyl-2-oxobutanoic acid => (R)-2,3-Dihydroxy-3-methylbutanoate. (R)-2,3-Dihydroxy-3-methylbutanoate + NADP+ <=> 3-Hydroxy-3-methyl-2-oxobutanoic acid + NADPH + H+ (R04440, EC 1.1.1.86). Catalysed by ketol-acid reductoisomerase: AB185_06300.
- Alternative to steps 2-3: (S)-2-Acetolactate => (R)-2,3-Dihydroxy-3-methylbutanoate. (R)-2,3-Dihydroxy-3-methylbutanoate + NADP+ <=> (S)-2-Acetolactate + NADPH + H+ (R04439, EC 1.1.1.86). Catalysed by ketol-acid reductoisomerase: AB185_06300.
4. (R)-2,3-Dihydroxy-3-methylbutanoate => 3-Methyl-2-oxobutanoic acid. (R)-2,3-Dihydroxy-3-methylbutanoate <=> 3-Methyl-2-oxobutanoic acid + H2O (R04441, EC 4.2.1.9). Catalysed by dihydroxy-acid dehydratase: AB185_06315.
5. 3-Methyl-2-oxobutanoic acid <=> L-Valine. L-Valine + 2-Oxoglutarate <=> 3-Methyl-2-oxobutanoic acid + L-Glutamate (R01214, EC 2.6.1.42). Catalysed by branched-chain amino acid aminotransferase: AB185_06320.
6. New starting compound: 2-Oxobutanoate => (S)-2-Aceto-2-hydroxybutanoate. Pyruvate + 2-Oxobutanoate <=> (S)-2-Aceto-2-hydroxybutanoate + CO2 (R08648, EC 2.2.1.6). Catalysed by acetolactate synthase I/II/III large subunit: AB185_06330, AB185_07465, AB185_11495, AB185_19445, AB185_31575; acetolactate synthase I/III small subunit: AB185_07470, ilvH; acetolactate synthase II small subunit: ilvM.
7. (S)-2-Aceto-2-hydroxybutanoate <=> (R)-3-Hydroxy-3-methyl-2-oxopentanoate (R05069, EC 1.1.1.86). Catalysed by ketol-acid reductoisomerase: AB185_06300.
8. (R)-3-Hydroxy-3-methyl-2-oxopentanoate => (R)-2,3-Dihydroxy-3-methylpentanoate. (R)-2,3-Dihydroxy-3-methylpentanoate + NADP+ <=> (R)-3-Hydroxy-3-methyl-2-oxopentanoate + NADPH + H+ (R05068, EC 1.1.1.86). Catalysed by ketol-acid reductoisomerase: AB185_06300.
9. (R)-2,3-Dihydroxy-3-methylpentanoate => (S)-3-Methyl-2-oxopentanoic acid. (R)-2,3-Dihydroxy-3-methylpentanoate <=> (S)-3-Methyl-2-oxopentanoic acid + H2O (R05070, EC 4.2.1.9). Catalysed by dihydroxy-acid dehydratase: AB185_06315.
10. (S)-3-Methyl-2-oxopentanoic acid <=> L-Isoleucine. L-Isoleucine + 2-Oxoglutarate <=> (S)-3-Methyl-2-oxopentanoic acid + L-Glutamate (R02199, EC 2.6.1.42). Catalysed by branched-chain amino acid aminotransferase: AB185_06320.

## Lysine biosynthesis, succinyl-DAP pathway, aspartate => lysine (module M00016, complete in this genome)
1. L-Aspartate => 4-Phospho-L-aspartate. ATP + L-Aspartate <=> ADP + 4-Phospho-L-aspartate (R00480, EC 2.7.2.4). Catalysed by aspartate kinase: AB185_05405; bifunctional aspartokinase / homoserine dehydrogenase 1: thrA (AB185_32045); bifunctional aspartokinase / homoserine dehydrogenase 2: metL (AB185_06490).
2. 4-Phospho-L-aspartate => L-Aspartate 4-semialdehyde. L-Aspartate 4-semialdehyde + Orthophosphate + NADP+ <=> 4-Phospho-L-aspartate + NADPH + H+ (R02291, EC 1.2.1.11). Catalysed by aspartate-semialdehyde dehydrogenase: AB185_09025, AB185_21440.
3. L-Aspartate 4-semialdehyde => (2S,4S)-4-Hydroxy-2,3,4,5-tetrahydrodipicolinate. L-Aspartate 4-semialdehyde + Pyruvate <=> (2S,4S)-4-Hydroxy-2,3,4,5-tetrahydrodipicolinate + H2O (R10147, EC 4.3.3.7). Catalysed by 4-hydroxy-tetrahydrodipicolinate synthase: AB185_14990, AB185_17785, AB185_25725, AB185_30510.
4. (2S,4S)-4-Hydroxy-2,3,4,5-tetrahydrodipicolinate => 2,3,4,5-Tetrahydrodipicolinate. 2,3,4,5-Tetrahydrodipicolinate + NAD+ + H2O <=> (2S,4S)-4-Hydroxy-2,3,4,5-tetrahydrodipicolinate + NADH + H+ (R04198, EC 1.17.1.8). Catalysed by 4-hydroxy-tetrahydrodipicolinate reductase: AB185_31795. Alternatively: 2,3,4,5-Tetrahydrodipicolinate + NADP+ + H2O <=> (2S,4S)-4-Hydroxy-2,3,4,5-tetrahydrodipicolinate + NADPH + H+ (R04199, EC 1.17.1.8). Catalysed by 4-hydroxy-tetrahydrodipicolinate reductase: AB185_31795.
5. 2,3,4,5-Tetrahydrodipicolinate => N-Succinyl-2-L-amino-6-oxoheptanedioate. Succinyl-CoA + 2,3,4,5-Tetrahydrodipicolinate + H2O <=> CoA + N-Succinyl-2-L-amino-6-oxoheptanedioate (R04365, EC 2.3.1.117). Catalysed by 2,3,4,5-tetrahydropyridine-2,6-dicarboxylate N-succinyltransferase: dapD (AB185_31020).
6. N-Succinyl-2-L-amino-6-oxoheptanedioate => N-Succinyl-LL-2,6-diaminoheptanedioate. N-Succinyl-LL-2,6-diaminoheptanedioate + 2-Oxoglutarate <=> N-Succinyl-2-L-amino-6-oxoheptanedioate + L-Glutamate (R04475, EC 2.6.1.17). Catalysed by acetylornithine/N-succinyldiaminopimelate aminotransferase: argD (AB185_09235).
7. N-Succinyl-LL-2,6-diaminoheptanedioate => LL-2,6-Diaminoheptanedioate. N-Succinyl-LL-2,6-diaminoheptanedioate + H2O <=> Succinate + LL-2,6-Diaminoheptanedioate (R02734, EC 3.5.1.18). Catalysed by succinyl-diaminopimelate desuccinylase: AB185_15030, AB185_22935.
8. LL-2,6-Diaminoheptanedioate <=> meso-2,6-Diaminoheptanedioate (R02735, EC 5.1.1.7). Catalysed by diaminopimelate epimerase: dapF (AB185_06085).
9. meso-2,6-Diaminoheptanedioate => L-Lysine. meso-2,6-Diaminoheptanedioate <=> L-Lysine + CO2 (R00451, EC 4.1.1.20). Catalysed by diaminopimelate decarboxylase: AB185_12265.

## Methionine biosynthesis, aspartate => homoserine => methionine (module M00017, complete in this genome)
1. L-Aspartate => 4-Phospho-L-aspartate. Reaction R00480 (AB185_05405, thrA, metL), as in step 1 of module M00016.
2. 4-Phospho-L-aspartate => L-Aspartate 4-semialdehyde. Reaction R02291 (AB185_09025, AB185_21440), as in step 2 of module M00016.
3. L-Aspartate 4-semialdehyde => L-Homoserine. L-Homoserine + NAD+ <=> L-Aspartate 4-semialdehyde + NADH + H+ (R01773, EC 1.1.1.3). Catalysed by bifunctional aspartokinase / homoserine dehydrogenase 1: thrA; bifunctional aspartokinase / homoserine dehydrogenase 2: metL. Alternatively: L-Homoserine + NADP+ <=> L-Aspartate 4-semialdehyde + NADPH + H+ (R01775, EC 1.1.1.3). Catalysed by bifunctional aspartokinase / homoserine dehydrogenase 1: thrA; bifunctional aspartokinase / homoserine dehydrogenase 2: metL.
4. L-Homoserine => O-Succinyl-L-homoserine. Succinyl-CoA + L-Homoserine <=> CoA + O-Succinyl-L-homoserine (R01777, EC 2.3.1.46). Catalysed by homoserine O-succinyltransferase/O-acetyltransferase: AB185_05555.
5. O-Succinyl-L-homoserine => L-Cystathionine. O-Succinyl-L-homoserine + L-Cysteine <=> L-Cystathionine + Succinate (R03260, EC 2.5.1.48). Catalysed by cystathionine gamma-synthase: AB185_06495.
6. From the product of step 3: L-Homoserine => O-Phospho-L-homoserine. ATP + L-Homoserine <=> ADP + O-Phospho-L-homoserine (R01771, EC 2.7.1.39). Catalysed by homoserine kinase: AB185_32040.
7. O-Phospho-L-homoserine => L-Cystathionine. Reaction R13363. No gene is listed for this step.
8. L-Cystathionine => L-Homocysteine. L-Cystathionine + H2O <=> L-Homocysteine + Ammonia + Pyruvate (R01286, EC 4.4.1.13). Catalysed by cysteine-S-conjugate beta-lyase: AB185_10910; cysteine-S-conjugate beta-lyase: AB185_19940.
9. L-Homocysteine => L-Methionine. 5-Methyltetrahydrofolate + L-Homocysteine <=> Tetrahydrofolate + L-Methionine (R00946, EC 2.1.1.13). Catalysed by 5-methyltetrahydrofolate--homocysteine methyltransferase: metH (AB185_05525). Alternatively: 5-Methyltetrahydropteroyltri-L-glutamate + L-Homocysteine <=> Tetrahydropteroyltri-L-glutamate + L-Methionine (R04405, EC 2.1.1.14). Catalysed by 5-methyltetrahydropteroyltriglutamate--homocysteine methyltransferase: AB185_05995, AB185_20460.

## Histidine biosynthesis, PRPP => histidine (module M00026, complete in this genome)
1. 5-Phospho-alpha-D-ribose 1-diphosphate => 1-(5-Phospho-D-ribosyl)-ATP. 1-(5-Phospho-D-ribosyl)-ATP + Diphosphate <=> ATP + 5-Phospho-alpha-D-ribose 1-diphosphate (R01071, EC 2.4.2.17). Catalysed by ATP phosphoribosyltransferase: hisG (AB185_16925).
2. 1-(5-Phospho-D-ribosyl)-ATP => Phosphoribosyl-AMP. 1-(5-Phospho-D-ribosyl)-ATP + H2O <=> Phosphoribosyl-AMP + Diphosphate (R04035, EC 3.6.1.31). Catalysed by phosphoribosyl-AMP cyclohydrolase / phosphoribosyl-ATP pyrophosphohydrolase: AB185_16890.
3. Phosphoribosyl-AMP => 5-(5-Phospho-D-ribosylaminoformimino)-1-(5-phosphoribosyl)-imidazole-4-carboxamide. Phosphoribosyl-AMP + H2O <=> 5-(5-Phospho-D-ribosylaminoformimino)-1-(5-phosphoribosyl)-imidazole-4-carboxamide (R04037, EC 3.5.4.19). Catalysed by phosphoribosyl-AMP cyclohydrolase / phosphoribosyl-ATP pyrophosphohydrolase: AB185_16890.
4. 5-(5-Phospho-D-ribosylaminoformimino)-1-(5-phosphoribosyl)-imidazole-4-carboxamide <=> N-(5'-Phospho-D-1'-ribulosylformimino)-5-amino-1-(5''-phospho-D-ribosyl)-4-imidazolecarboxamide (R04640, EC 5.3.1.16). Catalysed by phosphoribosylformimino-5-aminoimidazole carboxamide ribotide isomerase: AB185_16900.
5. N-(5'-Phospho-D-1'-ribulosylformimino)-5-amino-1-(5''-phospho-D-ribosyl)-4-imidazolecarboxamide => D-erythro-1-(Imidazol-4-yl)glycerol 3-phosphate. N-(5'-Phospho-D-1'-ribulosylformimino)-5-amino-1-(5''-phospho-D-ribosyl)-4-imidazolecarboxamide + L-Glutamine <=> D-erythro-1-(Imidazol-4-yl)glycerol 3-phosphate + 1-(5'-Phosphoribosyl)-5-amino-4-imidazolecarboxamide + L-Glutamate (R04558, EC 4.3.2.10). Catalysed by imidazole glycerol-phosphate synthase subunit HisF: AB185_16895; imidazole glycerol-phosphate synthase subunit HisH: hisH (AB185_16905).
6. D-erythro-1-(Imidazol-4-yl)glycerol 3-phosphate => 3-(Imidazol-4-yl)-2-oxopropyl phosphate. D-erythro-1-(Imidazol-4-yl)glycerol 3-phosphate <=> 3-(Imidazol-4-yl)-2-oxopropyl phosphate + H2O (R03457, EC 4.2.1.19). Catalysed by imidazoleglycerol-phosphate dehydratase / histidinol-phosphatase: AB185_16910.
7. 3-(Imidazol-4-yl)-2-oxopropyl phosphate => L-Histidinol phosphate. L-Histidinol phosphate + 2-Oxoglutarate <=> 3-(Imidazol-4-yl)-2-oxopropyl phosphate + L-Glutamate (R03243, EC 2.6.1.9). Catalysed by histidinol-phosphate aminotransferase: AB185_16915.
8. L-Histidinol phosphate => L-Histidinol. L-Histidinol phosphate + H2O <=> L-Histidinol + Orthophosphate (R03013, EC 3.1.3.15). Catalysed by imidazoleglycerol-phosphate dehydratase / histidinol-phosphatase: AB185_16910.
9. L-Histidinol => L-Histidinal. L-Histidinol + NAD+ <=> L-Histidinal + NADH + H+ (R03012, EC 1.1.1.23). Catalysed by histidinol dehydrogenase: hisD (AB185_16920).
10. L-Histidinal => L-Histidine. L-Histidinal + H2O + NAD+ <=> L-Histidine + NADH + H+ (R01163, EC 1.1.1.23). Catalysed by histidinol dehydrogenase: hisD.

## Shikimate pathway, phosphoenolpyruvate + erythrose-4P => chorismate (module M00022, complete in this genome)
1. Phosphoenolpyruvate + D-Erythrose 4-phosphate => 2-Dehydro-3-deoxy-D-arabino-heptonate 7-phosphate. Phosphoenolpyruvate + D-Erythrose 4-phosphate + H2O <=> 2-Dehydro-3-deoxy-D-arabino-heptonate 7-phosphate + Orthophosphate (R01826, EC 2.5.1.54). Catalysed by 3-deoxy-7-phosphoheptulonate synthase: AB185_14290, AB185_19010, AB185_20705, AB185_27380.
2. 2-Dehydro-3-deoxy-D-arabino-heptonate 7-phosphate => 3-Dehydroquinate. 2-Dehydro-3-deoxy-D-arabino-heptonate 7-phosphate <=> 3-Dehydroquinate + Orthophosphate (R03083, EC 4.2.3.4). Catalysed by 3-dehydroquinate synthase: aroB (AB185_09160).
3. 3-Dehydroquinate => 3-Dehydroshikimate. 3-Dehydroquinate <=> 3-Dehydroshikimate + H2O (R03084, EC 4.2.1.10). Catalysed by 3-dehydroquinate dehydratase I: AB185_31620.
4. 3-Dehydroshikimate => Shikimate. Shikimate + NADP+ <=> 3-Dehydroshikimate + NADPH + H+ (R02413, EC 1.1.1.25). Catalysed by shikimate dehydrogenase: AB185_09570.
5. Shikimate => Shikimate 3-phosphate. ATP + Shikimate <=> ADP + Shikimate 3-phosphate (R02412, EC 2.7.1.71). Catalysed by shikimate kinase: AB185_07700, aroK (AB185_09155), AB185_29865.
6. Shikimate 3-phosphate => 5-O-(1-Carboxyvinyl)-3-phosphoshikimate. Phosphoenolpyruvate + Shikimate 3-phosphate <=> Orthophosphate + 5-O-(1-Carboxyvinyl)-3-phosphoshikimate (R03460, EC 2.5.1.19). Catalysed by 3-phosphoshikimate 1-carboxyvinyltransferase: AB185_26460.
7. 5-O-(1-Carboxyvinyl)-3-phosphoshikimate => Chorismate. 5-O-(1-Carboxyvinyl)-3-phosphoshikimate <=> Chorismate + Orthophosphate (R01714, EC 4.2.3.5). Catalysed by chorismate synthase: AB185_15480.

## Tryptophan biosynthesis, chorismate => tryptophan (module M00023, complete in this genome)
1. Chorismate => Anthranilate. Chorismate + Ammonia <=> Anthranilate + Pyruvate + H2O (R00985, EC 4.1.3.27). Catalysed by anthranilate synthase component I: AB185_23850; anthranilate synthase/phosphoribosyltransferase: AB185_23855. Alternatively: Chorismate + L-Glutamine <=> Anthranilate + Pyruvate + L-Glutamate (R00986, EC 4.1.3.27). Catalysed by anthranilate synthase component I: AB185_23850; anthranilate synthase/phosphoribosyltransferase: AB185_23855.
2. Anthranilate => N-(5-Phospho-D-ribosyl)anthranilate. N-(5-Phospho-D-ribosyl)anthranilate + Diphosphate <=> Anthranilate + 5-Phospho-alpha-D-ribose 1-diphosphate (R01073, EC 2.4.2.18). Catalysed by anthranilate synthase/phosphoribosyltransferase: AB185_23855.
3. N-(5-Phospho-D-ribosyl)anthranilate <=> 1-(2-Carboxyphenylamino)-1-deoxy-D-ribulose 5-phosphate (R03509, EC 5.3.1.24). Catalysed by indole-3-glycerol phosphate synthase / phosphoribosylanthranilate isomerase: AB185_23860.
4. 1-(2-Carboxyphenylamino)-1-deoxy-D-ribulose 5-phosphate => Indoleglycerol phosphate. 1-(2-Carboxyphenylamino)-1-deoxy-D-ribulose 5-phosphate <=> Indoleglycerol phosphate + CO2 + H2O (R03508, EC 4.1.1.48). Catalysed by indole-3-glycerol phosphate synthase / phosphoribosylanthranilate isomerase: AB185_23860.
5. Indoleglycerol phosphate => L-Tryptophan. L-Serine + Indoleglycerol phosphate <=> L-Tryptophan + D-Glyceraldehyde 3-phosphate + H2O (R02722, EC 4.2.1.20). Catalysed by tryptophan synthase alpha chain: AB185_23870; tryptophan synthase beta chain: AB185_23865.

## Glycolysis, core module involving three-carbon compounds (module M00002, complete in this genome)
1. Glycerone phosphate <=> D-Glyceraldehyde 3-phosphate. D-Glyceraldehyde 3-phosphate <=> Glycerone phosphate (R01015, EC 5.3.1.1). Catalysed by triosephosphate isomerase (TIM): AB185_07830.
2. D-Glyceraldehyde 3-phosphate <=> 3-Phospho-D-glyceroyl phosphate. D-Glyceraldehyde 3-phosphate + Orthophosphate + NAD+ <=> 3-Phospho-D-glyceroyl phosphate + NADH + H+ (R01061, EC 1.2.1.12). Catalysed by glyceraldehyde 3-phosphate dehydrogenase (phosphorylating): AB185_21740, AB185_24215.
3. 3-Phospho-D-glyceroyl phosphate <=> 3-Phospho-D-glycerate. ATP + 3-Phospho-D-glycerate <=> ADP + 3-Phospho-D-glyceroyl phosphate (R01512, EC 2.7.2.3). Catalysed by phosphoglycerate kinase: AB185_11540.
4. 3-Phospho-D-glycerate <=> 2-Phospho-D-glycerate. 2-Phospho-D-glycerate <=> 3-Phospho-D-glycerate (R01518, EC 5.4.2.11, 5.4.2.12). Catalysed by 2,3-bisphosphoglycerate-dependent phosphoglycerate mutase: gpmA (AB185_27375); 2,3-bisphosphoglycerate-independent phosphoglycerate mutase: AB185_08045; 2,3-bisphosphoglycerate-dependent phosphoglycerate mutase: AB185_21500, AB185_32085.
5. 2-Phospho-D-glycerate <=> Phosphoenolpyruvate. 2-Phospho-D-glycerate <=> Phosphoenolpyruvate + H2O (R00658, EC 4.2.1.11). Catalysed by enolase 1/2/3: AB185_01865, eno (AB185_12820).
6. Phosphoenolpyruvate => Pyruvate. ATP + Pyruvate <=> ADP + Phosphoenolpyruvate (R00200, EC 2.7.1.40). Catalysed by pyruvate kinase: AB185_17975, AB185_19120.

## Ornithine biosynthesis, glutamate => ornithine (module M00028, complete in this genome)
1. L-Glutamate => N-Acetyl-L-glutamate. Acetyl-CoA + L-Glutamate <=> CoA + N-Acetyl-L-glutamate (R00259, EC 2.3.1.1). Catalysed by amino-acid N-acetyltransferase: AB185_12390.
2. N-Acetyl-L-glutamate => N-Acetyl-L-glutamate 5-phosphate. ATP + N-Acetyl-L-glutamate <=> ADP + N-Acetyl-L-glutamate 5-phosphate (R02649, EC 2.7.2.8). Catalysed by acetylglutamate kinase: AB185_06430.
3. N-Acetyl-L-glutamate 5-phosphate => N-Acetyl-L-glutamate 5-semialdehyde. N-Acetyl-L-glutamate 5-semialdehyde + Orthophosphate + NADP+ <=> N-Acetyl-L-glutamate 5-phosphate + NADPH + H+ (R03443, EC 1.2.1.38). Catalysed by N-acetyl-gamma-glutamyl-phosphate reductase: AB185_06435.
4. N-Acetyl-L-glutamate 5-semialdehyde => N-Acetylornithine. N-Acetylornithine + 2-Oxoglutarate <=> N-Acetyl-L-glutamate 5-semialdehyde + L-Glutamate (R02283, EC 2.6.1.11). Catalysed by acetylornithine/N-succinyldiaminopimelate aminotransferase: argD.
5. N-Acetylornithine => L-Ornithine. N-Acetylornithine + H2O <=> Acetate + L-Ornithine (R00669, EC 3.5.1.16). Catalysed by acetylornithine deacetylase: AB185_06440, AB185_21420.

## Pentose phosphate pathway, non-oxidative phase, fructose-6P => ribose-5P (module M00007, complete in this genome)
1. D-Fructose 6-phosphate + D-Glyceraldehyde 3-phosphate <=> D-Erythrose 4-phosphate + D-Xylulose 5-phosphate (R01067, EC 2.2.1.1). Catalysed by transketolase: AB185_11505, AB185_15060, AB185_15665, AB185_15670, AB185_26510, AB185_26515, AB185_27080, AB185_27085, AB185_28290, AB185_28295.
2. D-Erythrose 4-phosphate + D-Fructose 6-phosphate <=> Sedoheptulose 7-phosphate + D-Glyceraldehyde 3-phosphate. Sedoheptulose 7-phosphate + D-Glyceraldehyde 3-phosphate <=> D-Erythrose 4-phosphate + D-Fructose 6-phosphate (R08575, EC 2.2.1.2). Catalysed by transaldolase: AB185_32020.
3. Sedoheptulose 7-phosphate + D-Glyceraldehyde 3-phosphate <=> D-Ribose 5-phosphate + D-Xylulose 5-phosphate (R01641, EC 2.2.1.1). Catalysed by transketolase: AB185_11505, AB185_15060, AB185_15665, AB185_15670, AB185_26510, AB185_26515, AB185_27080, AB185_27085, AB185_28290, AB185_28295.
4. D-Xylulose 5-phosphate <=> D-Ribulose 5-phosphate. D-Ribulose 5-phosphate <=> D-Xylulose 5-phosphate (R01529, EC 5.1.3.1). Catalysed by ribulose-phosphate 3-epimerase: AB185_09175.
5. D-Ribulose 5-phosphate <=> D-Ribose 5-phosphate. D-Ribose 5-phosphate <=> D-Ribulose 5-phosphate (R01056, EC 5.3.1.6). Catalysed by ribose 5-phosphate isomerase A: AB185_11595; ribose 5-phosphate isomerase B: AB185_34305.

## Formaldehyde assimilation, ribulose monophosphate pathway (module M00345, complete in this genome)
1. D-Ribulose 5-phosphate + Formaldehyde <=> D-arabino-Hex-3-ulose 6-phosphate (R05338, EC 4.1.2.43). Catalysed by 3-hexulose-6-phosphate synthase: AB185_13840.
2. D-arabino-Hex-3-ulose 6-phosphate <=> D-Fructose 6-phosphate (R05339, EC 5.3.1.27). Catalysed by 6-phospho-3-hexuloisomerase: AB185_13835.
3. D-Fructose 6-phosphate <=> D-Fructose 1,6-bisphosphate. ATP + D-Fructose 6-phosphate <=> ADP + D-Fructose 1,6-bisphosphate (R00756, EC 2.7.1.11). Catalysed by 6-phosphofructokinase 1: AB185_06545, AB185_06825; 6-phosphofructokinase 2: AB185_18925.
4. D-Fructose 1,6-bisphosphate <=> D-Glyceraldehyde 3-phosphate. D-Fructose 1,6-bisphosphate <=> Glycerone phosphate + D-Glyceraldehyde 3-phosphate (R01068, EC 4.1.2.13). Catalysed by fructose-bisphosphate aldolase, class II: AB185_06810, AB185_07750, AB185_07755, AB185_11545; fructose-bisphosphate aldolase, class I: AB185_16480.

## Serine biosynthesis, glycerate-3P => serine (module M00020, complete in this genome)
1. 3-Phospho-D-glycerate <=> 3-Phosphonooxypyruvate. 3-Phospho-D-glycerate + NAD+ <=> 3-Phosphonooxypyruvate + NADH + H+ (R01513, EC 1.1.1.95). Catalysed by D-3-phosphoglycerate dehydrogenase / 2-oxoglutarate reductase: AB185_08715, AB185_11600, AB185_20920, AB185_28105.
2. 3-Phosphonooxypyruvate <=> O-Phospho-L-serine. O-Phospho-L-serine + 2-Oxoglutarate <=> 3-Phosphonooxypyruvate + L-Glutamate (R04173, EC 2.6.1.52). Catalysed by phosphoserine aminotransferase: AB185_26465.
3. O-Phospho-L-serine => L-Serine. O-Phospho-L-serine + H2O <=> L-Serine + Orthophosphate (R00582, EC 3.1.3.3). Catalysed by phosphoserine phosphatase: serB (AB185_32125).

## Phenylalanine biosynthesis, chorismate => phenylpyruvate => phenylalanine (module M00024, complete in this genome)
1. Chorismate <=> Prephenate (R01715, EC 5.4.99.5). Catalysed by chorismate mutase: AB185_23545; chorismate mutase / prephenate dehydratase: pheA (AB185_14305); chorismate mutase / prephenate dehydrogenase: tyrA (AB185_14295).
2. Prephenate => Phenylpyruvate. Prephenate <=> Phenylpyruvate + H2O + CO2 (R01373, EC 4.2.1.51, 4.2.1.91). Catalysed by cyclohexadienyl dehydratase: AB185_13640; chorismate mutase / prephenate dehydratase: pheA.
3. Phenylpyruvate => L-Phenylalanine. L-Phenylalanine + 2-Oxoglutarate <=> Phenylpyruvate + L-Glutamate (R00694, EC 2.6.1.1, 2.6.1.57, 2.6.1.9). Catalysed by aspartate aminotransferase: AB185_25735; aspartate aminotransferase: AB185_26360; histidinol-phosphate aminotransferase: AB185_16915; aromatic-amino-acid transaminase: AB185_34520.

## Tyrosine biosynthesis, chorismate => HPP => tyrosine (module M00025, complete in this genome)
1. Chorismate => Prephenate. Reaction R01715 (AB185_23545, pheA, tyrA), as in step 1 of module M00024.
2. Prephenate => 3-(4-Hydroxyphenyl)pyruvate. Prephenate + NAD+ <=> 3-(4-Hydroxyphenyl)pyruvate + CO2 + NADH + H+ (R01728, EC 1.3.1.12). Catalysed by chorismate mutase / prephenate dehydrogenase: tyrA.
3. 3-(4-Hydroxyphenyl)pyruvate => L-Tyrosine. L-Tyrosine + 2-Oxoglutarate <=> 3-(4-Hydroxyphenyl)pyruvate + L-Glutamate (R00734, EC 2.6.1.1, 2.6.1.57, 2.6.1.9). Catalysed by aspartate aminotransferase: AB185_25735; aspartate aminotransferase: AB185_26360; histidinol-phosphate aminotransferase: AB185_16915; aromatic-amino-acid transaminase: AB185_34520.

## Citrate cycle, first carbon oxidation, oxaloacetate => 2-oxoglutarate (module M00010, complete in this genome)
1. Oxaloacetate + Acetyl-CoA => Citrate. Citrate + CoA <=> Acetyl-CoA + H2O + Oxaloacetate (R00351, EC 2.3.3.1). Catalysed by citrate synthase: gltA (AB185_16695), gltA (AB185_27580).
2. Citrate => Isocitrate. Citrate <=> cis-Aconitate + H2O (R01325, EC 4.2.1.3). Catalysed by aconitate hydratase: AB185_23785; aconitate hydratase 2 / 2-methylisocitrate dehydratase: AB185_25560, AB185_31365. Then: Isocitrate <=> cis-Aconitate + H2O (R01900, EC 4.2.1.3). Catalysed by aconitate hydratase: AB185_23785; aconitate hydratase 2 / 2-methylisocitrate dehydratase: AB185_25560, AB185_31365. Alternatively: Citrate <=> Isocitrate (R01324, EC 4.2.1.3). Catalysed by aconitate hydratase: AB185_23785; aconitate hydratase 2 / 2-methylisocitrate dehydratase: AB185_25560, AB185_31365.
3. Isocitrate => 2-Oxoglutarate. Isocitrate + NADP+ <=> Oxalosuccinate + NADPH + H+ (R01899, EC 1.1.1.42). Catalysed by isocitrate dehydrogenase: AB185_24580. Then: Oxalosuccinate <=> 2-Oxoglutarate + CO2 (R00268, EC 1.1.1.42). Catalysed by isocitrate dehydrogenase: AB185_24580. Alternatively: Isocitrate + NADP+ <=> 2-Oxoglutarate + CO2 + NADPH + H+ (R00267, EC 1.1.1.42). Catalysed by isocitrate dehydrogenase: AB185_24580.

## Proline biosynthesis, glutamate => proline (module M00015, complete in this genome)
1. L-Glutamate => L-Glutamyl 5-phosphate. ATP + L-Glutamate <=> ADP + L-Glutamyl 5-phosphate (R00239, EC 2.7.2.11). Catalysed by glutamate 5-kinase: AB185_30200.
2. L-Glutamyl 5-phosphate => L-Glutamate 5-semialdehyde. L-Glutamate 5-semialdehyde + Orthophosphate + NADP+ <=> L-Glutamyl 5-phosphate + NADPH + H+ (R03313, EC 1.2.1.41). Catalysed by glutamate-5-semialdehyde dehydrogenase: AB185_30205.
3. L-Glutamate 5-semialdehyde => (S)-1-Pyrroline-5-carboxylate. L-Glutamate 5-semialdehyde <=> (S)-1-Pyrroline-5-carboxylate + H2O (R03314). Non-enzymatic.
4. (S)-1-Pyrroline-5-carboxylate => L-Proline. L-Proline + NADP+ <=> (S)-1-Pyrroline-5-carboxylate + NADPH + H+ (R01251, EC 1.5.1.2). Catalysed by pyrroline-5-carboxylate reductase: AB185_20840, AB185_29880.

## Arginine biosynthesis, ornithine => arginine (module M00844, complete in this genome)
1. Carbamoyl phosphate + L-Ornithine => L-Citrulline. Carbamoyl phosphate + L-Ornithine <=> Orthophosphate + L-Citrulline (R01398, EC 2.1.3.3). Catalysed by ornithine carbamoyltransferase: AB185_33275.
2. L-Citrulline + L-Aspartate => N-(L-Arginino)succinate. ATP + L-Citrulline + L-Aspartate <=> AMP + Diphosphate + N-(L-Arginino)succinate (R01954, EC 6.3.4.5). Catalysed by argininosuccinate synthase: AB185_10130.
3. N-(L-Arginino)succinate => L-Arginine + Fumarate. N-(L-Arginino)succinate <=> Fumarate + L-Arginine (R01086, EC 4.3.2.1). Catalysed by argininosuccinate lyase: AB185_06425.

## Cysteine biosynthesis, serine => cysteine (module M00021, complete in this genome)
1. L-Serine => O-Acetyl-L-serine. L-Serine + Acetyl-CoA <=> O-Acetyl-L-serine + CoA (R00586, EC 2.3.1.30). Catalysed by serine O-acetyltransferase: cysE (AB185_08070).
2. O-Acetyl-L-serine + Hydrogen sulfide => L-Cysteine. O-Acetyl-L-serine + Hydrogen sulfide <=> L-Cysteine + Acetate (R00897, EC 2.5.1.47). Catalysed by cysteine synthase: AB185_15255, AB185_29470.

## Cysteine biosynthesis, homocysteine + serine => cysteine (module M00338, complete in this genome)
1. L-Serine + L-Homocysteine => L-Cystathionine. L-Serine + L-Homocysteine <=> L-Cystathionine + H2O (R01290, EC 4.2.1.22). Catalysed by cystathionine beta-synthase: AB185_10995.
2. L-Cystathionine => L-Cysteine. L-Cystathionine + H2O <=> L-Cysteine + Ammonia + 2-Oxobutanoate (R01001, EC 4.4.1.1). Catalysed by cystathionine gamma-lyase: AB185_10990, AB185_19465.

## Cysteine biosynthesis, methionine => cysteine (module M00609, partly present)
1. L-Methionine => S-Adenosyl-L-methionine. Orthophosphate + Diphosphate + S-Adenosyl-L-methionine <=> ATP + L-Methionine + H2O (R00177, EC 2.5.1.6). Catalysed by S-adenosylmethionine synthetase: AB185_11410.
2. S-Adenosyl-L-methionine => S-Adenosyl-L-homocysteine. Reaction R10404. No gene is listed for this step.
3. S-Adenosyl-L-homocysteine => S-Ribosyl-L-homocysteine. S-Adenosyl-L-homocysteine + H2O <=> S-Ribosyl-L-homocysteine + Adenine (R00194, EC 3.2.2.9). Catalysed by adenosylhomocysteine nucleosidase: AB185_31050.
4. S-Ribosyl-L-homocysteine => L-Homocysteine. S-Ribosyl-L-homocysteine <=> (S)-4,5-Dihydroxypentane-2,3-dione + L-Homocysteine (R01291, EC 4.4.1.21). Catalysed by S-ribosylhomocysteine lyase: AB185_13465.
5. L-Homocysteine => L-Cystathionine. Reaction R10305. No gene is listed for this step.
6. L-Cystathionine => L-Cysteine. Reaction R01001 (AB185_10990, AB185_19465), as in step 2 of module M00338.

## Isoleucine biosynthesis, pyruvate => 2-oxobutanoate (module M00535, partly present)
1. Pyruvate => (R)-2-Methylmalate. Reaction R07399. No gene is listed for this step.
2. (R)-2-Methylmalate => 2-Methylmaleate. (R)-2-Methylmalate <=> 2-Methylmaleate + H2O (R03896, EC 4.2.1.35). Catalysed by 3-isopropylmalate/(R)-2-methylmalate dehydratase large subunit: AB185_31595; 3-isopropylmalate/(R)-2-methylmalate dehydratase small subunit: leuD (AB185_31600).
3. 2-Methylmaleate => D-erythro-3-Methylmalate. 2-Methylmaleate + H2O <=> D-erythro-3-Methylmalate (R03898, EC 4.2.1.35). Catalysed by 3-isopropylmalate/(R)-2-methylmalate dehydratase large subunit: AB185_31595; 3-isopropylmalate/(R)-2-methylmalate dehydratase small subunit: leuD.
4. D-erythro-3-Methylmalate => 2-Oxobutanoate. 2-Oxobutanoate + CO2 + NADH + H+ <=> D-erythro-3-Methylmalate + NAD+ (R00994, EC 1.1.1.85). Catalysed by 3-isopropylmalate dehydrogenase: AB185_31590.

## Further reactions
- N-Acetyl-L-citrulline => L-Citrulline. N-Acetyl-L-citrulline + H2O <=> Acetate + L-Citrulline (R09107, EC 3.5.1.16). Catalysed by acetylornithine deacetylase: AB185_06440, AB185_21420.
- L-Threonine => 2-Oxobutanoate. L-Threonine <=> 2-Oxobutanoate + Ammonia (R00996, EC 4.3.1.19). Catalysed by threonine dehydratase: AB185_06310.
- O-Phospho-L-homoserine => L-Threonine. O-Phospho-L-homoserine + H2O <=> L-Threonine + Orthophosphate (R01466, EC 4.2.3.1). Catalysed by threonine synthase: AB185_32035.
- Prephenate => L-Arogenate. Oxaloacetate + L-Arogenate <=> L-Aspartate + Prephenate (R01731, EC 2.6.1.57). Catalysed by aromatic-amino-acid transaminase: AB185_34520.
- L-Arogenate => L-Phenylalanine. L-Arogenate <=> L-Phenylalanine + H2O + CO2 (R00691, EC 4.2.1.51, 4.2.1.91). Catalysed by cyclohexadienyl dehydratase: AB185_13640; chorismate mutase / prephenate dehydratase: pheA.
- D-Ribose 5-phosphate => 5-Phospho-alpha-D-ribose 1-diphosphate. ATP + D-Ribose 5-phosphate <=> AMP + 5-Phospho-alpha-D-ribose 1-diphosphate (R01049, EC 2.7.6.1). Catalysed by ribose-phosphate pyrophosphokinase: AB185_09275, AB185_18645.
- L-Aspartate 4-semialdehyde => L-2,4-Diaminobutanoate. L-Glutamate + L-Aspartate 4-semialdehyde <=> 2-Oxoglutarate + L-2,4-Diaminobutanoate (R06977, EC 2.6.1.76). Catalysed by diaminobutyrate-2-oxoglutarate transaminase: AB185_22525.
- 3-Methyl-2-oxobutanoic acid => alpha-Isopropylmalate. alpha-Isopropylmalate + CoA <=> Acetyl-CoA + 3-Methyl-2-oxobutanoic acid + H2O (R01213, EC 2.3.3.13). Catalysed by 2-isopropylmalate synthase: AB185_13475, AB185_31585.
- alpha-Isopropylmalate => (2R,3S)-3-Isopropylmalate. (2R,3S)-3-Isopropylmalate <=> alpha-Isopropylmalate (R10170, EC 4.2.1.33). Catalysed by 3-isopropylmalate/(R)-2-methylmalate dehydratase large subunit: AB185_31595; 3-isopropylmalate/(R)-2-methylmalate dehydratase small subunit: leuD.
- (2R,3S)-3-Isopropylmalate => 4-Methyl-2-oxopentanoate. (2R,3S)-3-Isopropylmalate + NAD+ <=> 4-Methyl-2-oxopentanoate + CO2 + NADH + H+ (R10052, EC 1.1.1.85). Catalysed by 3-isopropylmalate dehydrogenase: AB185_31590.
- L-Aspartate <=> Oxaloacetate. L-Aspartate + 2-Oxoglutarate <=> Oxaloacetate + L-Glutamate (R00355, EC 2.6.1.1). Catalysed by aspartate aminotransferase: AB185_25735; aspartate aminotransferase: AB185_26360.
- L-Aspartate => L-Asparagine. ATP + L-Aspartate + Ammonia <=> AMP + Diphosphate + L-Asparagine (R00483, EC 6.3.1.1). Catalysed by aspartate--ammonia ligase: AB185_07070.
- L-Aspartate => L-Asparagine. ATP + L-Aspartate + L-Glutamine + H2O <=> AMP + Diphosphate + L-Asparagine + L-Glutamate (R00578, EC 6.3.5.4). Catalysed by asparagine synthase (glutamine-hydrolysing): asnB (AB185_27805).
- L-Glutamate => L-Glutamine. ATP + L-Glutamate + Ammonia <=> ADP + Orthophosphate + L-Glutamine (R00253, EC 6.3.1.2). Catalysed by glutamine synthetase: glnA (AB185_06935).
- L-Glutamine => L-Glutamate. 2 L-Glutamate + NADP+ <=> L-Glutamine + 2-Oxoglutarate + NADPH + H+ (R00114, EC 1.4.1.13). Catalysed by glutamate synthase (NADPH) large chain: gltB (AB185_09925); glutamate synthase (NADPH) small chain: AB185_09920.
- L-Threonine <=> Glycine. L-Threonine <=> Glycine + Acetaldehyde (R00751, EC 4.1.2.48). Catalysed by threonine aldolase: AB185_26665.
- Glycine <=> L-Serine. 5,10-Methylenetetrahydrofolate + Glycine + H2O <=> Tetrahydrofolate + L-Serine (R00945, EC 2.1.2.1). Catalysed by glycine hydroxymethyltransferase: AB185_14535.
- L-Serine => Pyruvate. L-Serine <=> Pyruvate + Ammonia (R00220, EC 4.3.1.17, 4.3.1.19). Catalysed by L-serine dehydratase: AB185_12730, AB185_18210, AB185_22815; threonine dehydratase: AB185_06310.
- 2-Oxoglutarate <=> L-Glutamate. L-Alanine + 2-Oxoglutarate <=> Pyruvate + L-Glutamate (R00258, EC 2.6.1.2). Catalysed by alanine-synthesizing transaminase: AB185_15710.
- (S)-1-Pyrroline-5-carboxylate => L-Proline. L-Proline + NAD+ <=> (S)-1-Pyrroline-5-carboxylate + NADH + H+ (R01248, EC 1.5.1.2). Catalysed by pyrroline-5-carboxylate reductase: AB185_20840, AB185_29880.
- O-Phospho-L-serine => L-Cysteine. O-Phospho-L-serine + Hydrogen sulfide <=> L-Cysteine + Orthophosphate (R07274, EC 2.5.1.47). Catalysed by cysteine synthase: AB185_15255, AB185_29470.
- O-Acetyl-L-serine => S-Sulfo-L-cysteine. O-Acetyl-L-serine + Thiosulfate <=> S-Sulfo-L-cysteine + Acetate (R03132, EC 2.5.1.144). Catalysed by S-sulfo-L-cysteine synthase (O-acetyl-L-serine-dependent): cysM (AB185_15205).
- L-Histidinol => L-Histidine. L-Histidinol + 2 NAD+ + H2O <=> L-Histidine + 2 NADH + 2 H+ (R01158, EC 1.1.1.23). Catalysed by histidinol dehydrogenase: hisD.
- L-Leucine <=> 4-Methyl-2-oxopentanoate. L-Leucine + 2-Oxoglutarate <=> 4-Methyl-2-oxopentanoate + L-Glutamate (R01090, EC 2.6.1.42). Catalysed by branched-chain amino acid aminotransferase: AB185_06320.

## Modules complete in this genome
- Valine/isoleucine biosynthesis, pyruvate => valine / 2-oxobutanoate => isoleucine (M00019)
- Serine biosynthesis, glycerate-3P => serine (M00020)
- Cysteine biosynthesis, serine => cysteine (M00021)
- Shikimate pathway, phosphoenolpyruvate + erythrose-4P => chorismate (M00022)
- Tryptophan biosynthesis, chorismate => tryptophan (M00023)
- Phenylalanine biosynthesis, chorismate => phenylpyruvate => phenylalanine (M00024)
- Tyrosine biosynthesis, chorismate => HPP => tyrosine (M00025)
- Histidine biosynthesis, PRPP => histidine (M00026)
- Ornithine biosynthesis, glutamate => ornithine (M00028)
- Cysteine biosynthesis, homocysteine + serine => cysteine (M00338)
- Formaldehyde assimilation, ribulose monophosphate pathway (M00345)
- Citrate cycle, first carbon oxidation, oxaloacetate => 2-oxoglutarate (M00010)
- Glycolysis, core module involving three-carbon compounds (M00002)
- PRPP biosynthesis, ribose-5P => PRPP (M00005)
- Pentose phosphate pathway, non-oxidative phase, fructose-6P => ribose-5P (M00007)
- Proline biosynthesis, glutamate => proline (M00015)
- Lysine biosynthesis, succinyl-DAP pathway, aspartate => lysine (M00016)
- Methionine biosynthesis, aspartate => homoserine => methionine (M00017)
- Threonine biosynthesis, aspartate => homoserine => threonine (M00018)
- Isoleucine biosynthesis, threonine => 2-oxobutanoate => isoleucine (M00570)
- Pentose phosphate pathway, archaea, fructose-6P => ribose-5P (M00580)
- Leucine biosynthesis, 2-oxoisovalerate => 2-oxoisocaproate (M00432)
- Arginine biosynthesis, ornithine => arginine (M00844)
